# Cardiolipin Biosynthesis CL(a-13:0/14:0/14:0/15:0) (SMP0309243)

Organism: Mus musculus
Category: Metabolite Pathway / Metabolic

## Summary
Cardiolipin (CL) is an important component of the inner mitochondrial membrane where it constitutes about 20% of the total lipid composition. It is essential for the optimal function of numerous enzymes that are involved in mitochondrial energy metabolism (Wikipedia). Cardiolipin biosynthesis occurs mainly in the mitochondria, but there also exists an alternative synthesis route for CDP-diacylglycerol that takes place in the endoplasmic reticulum. This second route may supplement this pathway. All membrane-localized enzymes are coloured dark green in the image. First, dihydroxyacetone phosphate (or glycerone phosphate) from glycolysis is used by the cytosolic enzyme glycerol-3-phosphate dehydrogenase [NAD(+)] to synthesize sn-glycerol 3-phosphate. Second, the mitochondrial outer membrane enzyme glycerol-3-phosphate acyltransferase esterifies an acyl-group to the sn-1 position of sn-glycerol 3-phosphate to form 1-acyl-sn-glycerol 3-phosphate (lysophosphatidic acid or LPA). Third, the enzyme 1-acyl-sn-glycerol-3-phosphate acyltransferase converts LPA into phosphatidic acid (PA or 1,2-diacyl-sn-glycerol 3-phosphate) by esterifying an acyl-group to the sn-2 position of the glycerol backbone. PA is then transferred to the inner mitochondrial membrane to continue cardiolipin synthesis. Fourth, magnesium-dependent phosphatidate cytidylyltransferase catalyzes the conversion of PA into CDP-diacylglycerol. Fifth, CDP-diacylglycerol--glycerol-3-phosphate 3-phosphatidyltransferase synthesizes phosphatidylglycerophosphate (PGP). Sixth, phosphatidylglycerophosphatase and protein-tyrosine phosphatase dephosphorylates PGP to form phosphatidylglycerol (PG). Last, cardiolipin synthase catalyzes the synthesis of cardiolipin by transferring a phosphatidyl group from a second CDP-diacylglycerol to PG. It requires a divalent metal cation cofactor.

## Reactions among these elements
1. Dihydroxyacetone phosphate + NADH => Glycerol 3-phosphate + NAD; catalyst: Glycerol-3-phosphate dehydrogenase [NAD(+)], cytoplasmic (Gpd1)
2. Anteisotridecanoyl-CoA + Glycerol 3-phosphate => Coenzyme A + LysoPA(a-13:0/0:0); catalyst: Glycerol-3-phosphate acyltransferase

## Proteins
Glycerol-3-phosphate dehydrogenase [NAD(+)], cytoplasmic (Gpd1, P13707); Glycerol-3-phosphate dehydrogenase [NAD(+)], cytoplasmic (Gpd1, Q5DTS5); 1-Acyl-sn-glycerol-3-phosphate acyltransferase epsilon (Agpat5, Q9D1E8); 1-acyl-sn-glycerol-3-phosphate acyltransferase epsilon (Agpat5, Q8CGN6); Phosphatidate cytidylyltransferase 2 (Cds2, Q99L43); Phosphatidate cytidylyltransferase 2 (Cds2, Q6NSU1); CDP-diacylglycerol--glycerol-3-phosphate 3-phosphatidyltransferase, mitochondrial (Pgs1, Q8BHF7); CDP-diacylglycerol--glycerol-3-phosphate 3-phosphatidyltransferase, mitochondrial (Pgs1, Q8R4R7); Phosphatidylglycerophosphatase and protein-tyrosine phosphatase 1 (Ptpmt1, Q66GT5); Phosphatidylglycerophosphatase and protein-tyrosine phosphatase 1 (Ptpmt1, Q9D622); Glycerol-3-phosphate acyltransferase; Cardiolipin synthase

## Genes in the diagram
Gpam, Crls1

## Metabolites
Anteisotridecanoyl-CoA; CDP-DG(14:0/15:0); Coenzyme A; Cytidine monophosphate; Cytidine triphosphate; Dihydroxyacetone phosphate; Glycerol 3-phosphate; Hydrogen Ion; LysoPA(a-13:0/0:0); NAD; NADH; PG(16:0/16:0); Phosphate; Pyrophosphate; Tetradecanoyl-CoA ; Water

## References
PMID 3027100, PMID 3755721, PMID 3015943, PMID 1721057, PMID 16682971, PMID 16141072